Shewanella_baltica_A7_bc53__testmultiplegenomes_RAST_fbamodel_SEED_model (TheMEMOLab/SalmonMicrobialGenomeAtlas_SMGA): Purine metabolism
Organism: Shewanella baltica
72 reactions and 60 genes.
The model file names no subsystems; reactions are grouped by the subsystem or pathway that their identifiers have in BiGG, VMH, KEGG or MetaCyc, so a group may be only a fragment of its pathway.

- ATP + AMP + H+ <-> 2 ADP in the cytosol_0. ATP:AMP phosphotransferase (EC 2.7.4.3), encoded by Shewanella_baltica_A7_bc53__testmultiplegenomes.RAST.CDS.1999.
- ATP + Sulfate <-> PPi + APS in the cytosol_0. ATP:sulfate adenylyltransferase (EC 2.7.7.4), encoded by Shewanella_baltica_A7_bc53__testmultiplegenomes.RAST.CDS.3881 or Shewanella_baltica_A7_bc53__testmultiplegenomes.RAST.CDS.3880.
- ATP + APS -> ADP + 3-phosphoadenylylsulfate + H+ in the cytosol_0. ATP:adenylylsulfate 3'-phosphotransferase (EC 2.7.1.25), encoded by Shewanella_baltica_A7_bc53__testmultiplegenomes.RAST.CDS.3878.
- H2O + XTP -> PPi + 2 H+ + XMP in the cytosol_0. XTP pyrophosphohydrolase (EC 3.6.1.-, 3.6.1.19, 3.6.1.66), encoded by Shewanella_baltica_A7_bc53__testmultiplegenomes.RAST.CDS.3392.
- H2O + ATP + L-Glutamine + XMP -> PPi + AMP + L-Glutamate + 3 H+ + GMP in the cytosol_0. Xanthosine-5'-phosphate:L-glutamine amido-ligase (AMP-forming) (EC 6.3.5.2), encoded by Shewanella_baltica_A7_bc53__testmultiplegenomes.RAST.CDS.1508 or Shewanella_baltica_A7_bc53__testmultiplegenomes.RAST.CDS.1508.
- H2O + GMP -> Phosphate + Guanosine in the cytosol_0. Guanosine 5'-monophosphate phosphohydrolase (EC 3.1.3.5), encoded by Shewanella_baltica_A7_bc53__testmultiplegenomes.RAST.CDS.1323 or (Shewanella_baltica_A7_bc53__testmultiplegenomes.RAST.CDS.1951 or Shewanella_baltica_A7_bc53__testmultiplegenomes.RAST.CDS.2438 or Shewanella_baltica_A7_bc53__testmultiplegenomes.RAST.CDS.3356) or (Shewanella_baltica_A7_bc53__testmultiplegenomes.RAST.CDS.2871 or Shewanella_baltica_A7_bc53__testmultiplegenomes.RAST.CDS.2872 or Shewanella_baltica_A7_bc53__testmultiplegenomes.RAST.CDS.1323).
- Phosphate + Guanosine <-> Guanine + Ribose 1-phosphate in the cytosol_0. guanosine phosphate alpha D ribosyltransferase (EC 2.4.2.1, 2.4.2.15), encoded by (Shewanella_baltica_A7_bc53__testmultiplegenomes.RAST.CDS.1214 or Shewanella_baltica_A7_bc53__testmultiplegenomes.RAST.CDS.2905) or Shewanella_baltica_A7_bc53__testmultiplegenomes.RAST.CDS.3436.
- PRPP + Guanine -> PPi + H+ + GMP in the cytosol_0. GMP diphosphate 5 phospho alpha D ribosyltransferase (EC 2.4.2.22, 2.4.2.7, 2.4.2.8), encoded by Shewanella_baltica_A7_bc53__testmultiplegenomes.RAST.CDS.774 or Shewanella_baltica_A7_bc53__testmultiplegenomes.RAST.CDS.842.
- Phosphate + Deoxyguanosine <-> Guanine + deoxyribose-1-phosphate in the cytosol_0. Deoxyguanosine:orthophosphate ribosyltransferase (EC 2.4.2.1, 2.4.2.4), encoded by (Shewanella_baltica_A7_bc53__testmultiplegenomes.RAST.CDS.1214 or Shewanella_baltica_A7_bc53__testmultiplegenomes.RAST.CDS.2905) or Shewanella_baltica_A7_bc53__testmultiplegenomes.RAST.CDS.3436.
- Phosphate + Deoxyadenosine <-> Adenine + deoxyribose-1-phosphate in the cytosol_0. Deoxyadenosine:orthophosphate ribosyltransferase (EC 2.4.2.1), encoded by (Shewanella_baltica_A7_bc53__testmultiplegenomes.RAST.CDS.1214 or Shewanella_baltica_A7_bc53__testmultiplegenomes.RAST.CDS.2905) or Shewanella_baltica_A7_bc53__testmultiplegenomes.RAST.CDS.3436.
- PRPP + Adenine -> PPi + AMP + H+ in the cytosol_0. AMP diphosphate phospho D ribosyltransferase (EC 2.4.2.7, 2.4.2.8), encoded by Shewanella_baltica_A7_bc53__testmultiplegenomes.RAST.CDS.1963.
- Phosphate + Adenosine <-> Adenine + Ribose 1-phosphate in the cytosol_0. Adenosine phosphate alpha D ribosyltransferase (EC 2.4.2.1), encoded by (Shewanella_baltica_A7_bc53__testmultiplegenomes.RAST.CDS.1214 or Shewanella_baltica_A7_bc53__testmultiplegenomes.RAST.CDS.2905) or Shewanella_baltica_A7_bc53__testmultiplegenomes.RAST.CDS.3436.
- Phosphate + Inosine <-> HYXN + Ribose 1-phosphate in the cytosol_0. inosine phosphate alpha D ribosyltransferase (EC 2.4.2.1, 2.4.2.15), encoded by (Shewanella_baltica_A7_bc53__testmultiplegenomes.RAST.CDS.1214 or Shewanella_baltica_A7_bc53__testmultiplegenomes.RAST.CDS.2905) or Shewanella_baltica_A7_bc53__testmultiplegenomes.RAST.CDS.3436.
- PRPP + HYXN -> PPi + H+ + IMP in the cytosol_0. IMP diphosphate phospho D ribosyltransferase (EC 2.4.2.8), encoded by Shewanella_baltica_A7_bc53__testmultiplegenomes.RAST.CDS.774 or Shewanella_baltica_A7_bc53__testmultiplegenomes.RAST.CDS.842.
- GTP + L-Aspartate + IMP -> Phosphate + GDP + 2 H+ + Adenylosuccinate in the cytosol_0. IMP:L-aspartate ligase (GDP-forming) (EC 6.3.4.4), encoded by Shewanella_baltica_A7_bc53__testmultiplegenomes.RAST.CDS.1260 or Shewanella_baltica_A7_bc53__testmultiplegenomes.RAST.CDS.4066.
- Adenylosuccinate <-> AMP + Fumarate in the cytosol_0. N6 1 2 dicarboxyethylAMP AMP lyase fumarate forming (EC 4.3.2.2), encoded by Shewanella_baltica_A7_bc53__testmultiplegenomes.RAST.CDS.2119 or Shewanella_baltica_A7_bc53__testmultiplegenomes.RAST.CDS.2119.
- SAICAR <-> H+ + Fumarate + AICAR in the cytosol_0. 1 5 Phosphoribosyl 5 amino 4 N succinocarboxamide imidazole AMP lyase (EC 4.3.2.2), encoded by Shewanella_baltica_A7_bc53__testmultiplegenomes.RAST.CDS.2119.
- PPi + H+ + AICAR <-> PRPP + 5-Amino-4-imidazolecarboxyamide in the cytosol_0. 1 5 Phosphoribosyl 5 amino 4 imidazolecarboxamide pyrophosphate phosphoribosyltransferase (EC 2.4.2.7), encoded by Shewanella_baltica_A7_bc53__testmultiplegenomes.RAST.CDS.1963.
- H2O + L-Glutamine + PRPP -> PPi + L-Glutamate + H+ + 5-Phosphoribosylamine in the cytosol_0. 5 phosphoribosylamine diphosphate phospho alpha D ribosyltransferase glutamate amidating (EC 2.4.2.14), encoded by Shewanella_baltica_A7_bc53__testmultiplegenomes.RAST.CDS.1788.
- ATP + Glycine + 5-Phosphoribosylamine -> ADP + Phosphate + H+ + GAR in the cytosol_0. 5-Phospho-D-ribosylamine:glycine ligase (ADP-forming) (EC 6.3.4.13), encoded by Shewanella_baltica_A7_bc53__testmultiplegenomes.RAST.CDS.470.
- 10-Formyltetrahydrofolate + GAR <-> H+ + Tetrahydrofolate + N-Formyl-GAR in the cytosol_0. 10 Formyltetrahydrofolate 5 phosphoribosylglycinamide formyltransferase (EC 2.1.2.2), encoded by Shewanella_baltica_A7_bc53__testmultiplegenomes.RAST.CDS.2975.
- 10-Formyltetrahydrofolate + AICAR <-> Tetrahydrofolate + FAICAR in the cytosol_0. 10 Formyltetrahydrofolate 5 phosphoribosyl 5 amino 4 imidazolecarboxamide formyltransferase (EC 2.1.2.3), encoded by Shewanella_baltica_A7_bc53__testmultiplegenomes.RAST.CDS.471.
- H2O + IMP <-> FAICAR in the cytosol_0. IMP 1,2-hydrolase (decyclizing) (EC 2.1.2.3, 3.5.4.10), encoded by Shewanella_baltica_A7_bc53__testmultiplegenomes.RAST.CDS.471.
- H2O + ATP + L-Glutamine + N-Formyl-GAR -> ADP + Phosphate + L-Glutamate + H+ + 5'-Phosphoribosylformylglycinamidine in the cytosol_0. 5 Phosphoribosylformylglycinamide L glutamine amido ligase ADP forming (EC 6.3.5.3), encoded by (Shewanella_baltica_A7_bc53__testmultiplegenomes.RAST.CDS.1512 or Shewanella_baltica_A7_bc53__testmultiplegenomes.RAST.CDS.1513) and (Shewanella_baltica_A7_bc53__testmultiplegenomes.RAST.CDS.1513 or Shewanella_baltica_A7_bc53__testmultiplegenomes.RAST.CDS.1512).
- ATP + 5'-Phosphoribosylformylglycinamidine -> ADP + Phosphate + H+ + AIR in the cytosol_0. 2 Formamido N1 5 phosphoribosylacetamidine cyclo ligase ADP forming (EC 6.3.3.1), encoded by Shewanella_baltica_A7_bc53__testmultiplegenomes.RAST.CDS.2974.
- ATP + H2CO3 + AIR -> ADP + Phosphate + H+ + 5-phosphoribosyl-5-carboxyaminoimidazole in the cytosol_0. 5 amino 1 5 phospho D ribosylimidazole carbon dioxide ligase ADP forming (EC 6.3.4.18), encoded by Shewanella_baltica_A7_bc53__testmultiplegenomes.RAST.CDS.3676.
- 5-phosphoribosyl-5-carboxyaminoimidazole <-> 5'-Phosphoribosyl-4-carboxy-5-aminoimidazole in the cytosol_0. 5-carboxyamino-1-(5-phospho-D-ribosyl)imidazole carboxymutase (EC 5.4.99.18), encoded by Shewanella_baltica_A7_bc53__testmultiplegenomes.RAST.CDS.3675.
- ATP + L-Aspartate + 5'-Phosphoribosyl-4-carboxy-5-aminoimidazole -> ADP + Phosphate + H+ + SAICAR in the cytosol_0. 1 5 Phosphoribosyl 5 amino 4 carboxyimidazole L aspartate ligase ADP forming (EC 6.3.2.6), encoded by Shewanella_baltica_A7_bc53__testmultiplegenomes.RAST.CDS.4257.
- H2O + IMP -> Phosphate + Inosine in the cytosol_0. Inosine 5'-monophosphate phosphohydrolase (EC 3.1.3.5, 3.1.3.99), encoded by Shewanella_baltica_A7_bc53__testmultiplegenomes.RAST.CDS.1323 or (Shewanella_baltica_A7_bc53__testmultiplegenomes.RAST.CDS.2438 or Shewanella_baltica_A7_bc53__testmultiplegenomes.RAST.CDS.3356 or Shewanella_baltica_A7_bc53__testmultiplegenomes.RAST.CDS.1951) or (Shewanella_baltica_A7_bc53__testmultiplegenomes.RAST.CDS.2872 or Shewanella_baltica_A7_bc53__testmultiplegenomes.RAST.CDS.2871 or Shewanella_baltica_A7_bc53__testmultiplegenomes.RAST.CDS.1323).
- ATP + Inosine -> ADP + H+ + IMP in the cytosol_0. ATP:inosine 5'-phosphotransferase (EC 2.7.1.73), encoded by Shewanella_baltica_A7_bc53__testmultiplegenomes.RAST.CDS.2001.
- H2O + NAD + IMP <-> NADH + H+ + XMP in the cytosol_0. IMP:NAD+ oxidoreductase (EC 1.1.1.205), encoded by Shewanella_baltica_A7_bc53__testmultiplegenomes.RAST.CDS.1507.
- H2O + XMP -> Phosphate + Xanthosine in the cytosol_0. Xanthosine 5'-phosphate phosphohydrolase (EC 3.1.3.5), encoded by Shewanella_baltica_A7_bc53__testmultiplegenomes.RAST.CDS.1323 or (Shewanella_baltica_A7_bc53__testmultiplegenomes.RAST.CDS.1951 or Shewanella_baltica_A7_bc53__testmultiplegenomes.RAST.CDS.2438 or Shewanella_baltica_A7_bc53__testmultiplegenomes.RAST.CDS.3356) or (Shewanella_baltica_A7_bc53__testmultiplegenomes.RAST.CDS.2871 or Shewanella_baltica_A7_bc53__testmultiplegenomes.RAST.CDS.2872 or Shewanella_baltica_A7_bc53__testmultiplegenomes.RAST.CDS.1323).
- Phosphate + Xanthosine <-> XAN + Ribose 1-phosphate in the cytosol_0. Xanthosine:orthophosphate ribosyltransferase (EC 2.4.2.-, 2.4.2.1), encoded by (Shewanella_baltica_A7_bc53__testmultiplegenomes.RAST.CDS.2905 or Shewanella_baltica_A7_bc53__testmultiplegenomes.RAST.CDS.1214) or Shewanella_baltica_A7_bc53__testmultiplegenomes.RAST.CDS.3436.
- Phosphate + Deoxyinosine <-> HYXN + deoxyribose-1-phosphate in the cytosol_0. Deoxyinosine:orthophosphate ribosyltransferase (EC 2.4.2.1, 2.4.2.4), encoded by (Shewanella_baltica_A7_bc53__testmultiplegenomes.RAST.CDS.2905 or Shewanella_baltica_A7_bc53__testmultiplegenomes.RAST.CDS.1214) or Shewanella_baltica_A7_bc53__testmultiplegenomes.RAST.CDS.3436.
- ATP + Guanosine -> ADP + H+ + GMP in the cytosol_0. ATP guanosine 5 phosphotransferase (EC 2.7.1.73), encoded by Shewanella_baltica_A7_bc53__testmultiplegenomes.RAST.CDS.2001.
- GTP + trdrd -> H2O + dGTP + trdox in the cytosol_0. 2 Deoxyguanosine 5 triphosphate oxydized thioredoxin 2 oxidoreductase (EC 1.17.4.2), encoded by Shewanella_baltica_A7_bc53__testmultiplegenomes.RAST.CDS.3047.
- Pyruvate + dGTP <-> Phosphoenolpyruvate + H+ + dGDP in the cytosol_0. dGTP pyruvate 2 O phosphotransferase (EC 2.7.1.40), encoded by Shewanella_baltica_A7_bc53__testmultiplegenomes.RAST.CDS.2629.
- Pyruvate + dATP <-> Phosphoenolpyruvate + H+ + dADP in the cytosol_0. dATP pyruvate 2 O phosphotransferase (EC 2.7.1.40), encoded by Shewanella_baltica_A7_bc53__testmultiplegenomes.RAST.CDS.2629.
- ATP + H+ + dAMP <-> ADP + dADP in the cytosol_0. ATP dAMP phosphotransferase (EC 2.7.4.11, 2.7.4.3), encoded by Shewanella_baltica_A7_bc53__testmultiplegenomes.RAST.CDS.1999.
- ATP + H+ + dGMP <-> ADP + dGDP in the cytosol_0. ATP:(d)GMP phosphotransferase (EC 2.7.4.12, 2.7.4.8), encoded by Shewanella_baltica_A7_bc53__testmultiplegenomes.RAST.CDS.397.
- ADP + dGTP -> ATP + dGDP in the cytosol_0. ATP dGDP phosphotransferase (EC 2.7.4.6), encoded by Shewanella_baltica_A7_bc53__testmultiplegenomes.RAST.CDS.2236.
- H2O + dGTP -> PPi + 2 H+ + dGMP in the cytosol_0. 2 Deoxyguanosine 5 triphosphate diphosphohydrolase (EC 3.6.1.-, 3.6.1.19), encoded by Shewanella_baltica_A7_bc53__testmultiplegenomes.RAST.CDS.1316.
- H2O + dGMP -> Phosphate + Deoxyguanosine in the cytosol_0. 2'-Deoxyguanosine 5'-monophosphate phosphohydrolase (EC 3.1.3.5), encoded by (Shewanella_baltica_A7_bc53__testmultiplegenomes.RAST.CDS.1323 or Shewanella_baltica_A7_bc53__testmultiplegenomes.RAST.CDS.2871 or Shewanella_baltica_A7_bc53__testmultiplegenomes.RAST.CDS.2872) or Shewanella_baltica_A7_bc53__testmultiplegenomes.RAST.CDS.1323 or (Shewanella_baltica_A7_bc53__testmultiplegenomes.RAST.CDS.1951 or Shewanella_baltica_A7_bc53__testmultiplegenomes.RAST.CDS.3356 or Shewanella_baltica_A7_bc53__testmultiplegenomes.RAST.CDS.2438).
- 5-Hydroxy-2-oxo-4-ureido-2,5-dihydro-1H-imidazole-5-carboxylate -> CO2 + (R)-Allantoin in the cytosol_0. rxn04457, encoded by unknown gene.
- ATP + GDP <-> ADP + GTP in the cytosol_0. ATP GDP phosphotransferase (EC 2.7.4.6), encoded by Shewanella_baltica_A7_bc53__testmultiplegenomes.RAST.CDS.2236.
- H2O + AMP -> Phosphate + Adenosine in the cytosol_0. Adenosine 5'-monophosphate phosphohydrolase (EC 3.1.3.5), encoded by Shewanella_baltica_A7_bc53__testmultiplegenomes.RAST.CDS.2976 or Shewanella_baltica_A7_bc53__testmultiplegenomes.RAST.CDS.183 or Shewanella_baltica_A7_bc53__testmultiplegenomes.RAST.CDS.1323 or (Shewanella_baltica_A7_bc53__testmultiplegenomes.RAST.CDS.3356 or Shewanella_baltica_A7_bc53__testmultiplegenomes.RAST.CDS.2438 or Shewanella_baltica_A7_bc53__testmultiplegenomes.RAST.CDS.1951).
- H2O + H+ + Adenosine -> NH3 + Inosine in the cytosol_0. Adenosine aminohydrolase (EC 3.5.4.4), encoded by Shewanella_baltica_A7_bc53__testmultiplegenomes.RAST.CDS.4869.
- H2O + AppppA -> 2 ADP in the cytosol_0. P1 P4 bis5 adenosyl tetraphosphate nucleotidebisphosphohydrolase (EC 3.6.1.41), encoded by Shewanella_baltica_A7_bc53__testmultiplegenomes.RAST.CDS.3743.
- H2O + GDP -> Phosphate + 2 H+ + GMP in the cytosol_0. GDP phosphohydrolase (EC 3.6.1.42, 3.6.1.5, 3.6.1.6), encoded by Shewanella_baltica_A7_bc53__testmultiplegenomes.RAST.CDS.49.
- H2O + ADPribose -> AMP + 2 H+ + ribose-5-phosphate in the cytosol_0. ADPribose ribophosphohydrolase (EC 3.6.1.-, 3.6.1.13, 3.6.1.21), encoded by Shewanella_baltica_A7_bc53__testmultiplegenomes.RAST.CDS.4039.
- ADP + trdrd -> H2O + dADP + trdox in the cytosol_0. 2 Deoxyadenosine 5 diphosphate oxidized thioredoxin 2 oxidoreductase (EC 1.17.4.1), encoded by Shewanella_baltica_A7_bc53__testmultiplegenomes.RAST.CDS.2331 or Shewanella_baltica_A7_bc53__testmultiplegenomes.RAST.CDS.2332.
- ATP + GTP -> AMP + 2 H+ + Guanosine 5'-triphosphate,3'-diphosphate in the cytosol_0. ATP GTP 3 diphosphotransferase (EC 2.7.6.5), encoded by Shewanella_baltica_A7_bc53__testmultiplegenomes.RAST.CDS.1305 or Shewanella_baltica_A7_bc53__testmultiplegenomes.RAST.CDS.395.
- H2O + Guanosine 5'-triphosphate,3'-diphosphate -> Phosphate + H+ + Guanosine 3',5'-bis(diphosphate) in the cytosol_0. Guanosine 3'-diphosphate 5'-triphosphate 5'-phosphohydrolase (EC 3.6.1.11, 3.6.1.40), encoded by Shewanella_baltica_A7_bc53__testmultiplegenomes.RAST.CDS.4416.
- H2O + Guanosine 3',5'-bis(diphosphate) -> PPi + GDP in the cytosol_0. guanosine 3 5 bisdiphosphate 3 diphosphohydrolase (EC 3.1.7.2), encoded by Shewanella_baltica_A7_bc53__testmultiplegenomes.RAST.CDS.395.
- ATP -> PPi + H+ + cAMP in the cytosol_0. ATP diphosphate lyase cyclizing 3 5 cyclic AMP forming (EC 4.6.1.1), encoded by Shewanella_baltica_A7_bc53__testmultiplegenomes.RAST.CDS.3937 or Shewanella_baltica_A7_bc53__testmultiplegenomes.RAST.CDS.4443 or Shewanella_baltica_A7_bc53__testmultiplegenomes.RAST.CDS.3522.
- H2O + cAMP <-> AMP + H+ in the cytosol_0. Adenosine 3',5'-phosphate 5'-nucleotidohydrolase (EC 3.1.4.17, 3.1.4.53), encoded by Shewanella_baltica_A7_bc53__testmultiplegenomes.RAST.CDS.4037.
- H2O + 2',3'-Cyclic AMP -> H+ + 3'-AMP in the cytosol_0. 2',3'-Cyclic AMP 3'-nucleotidohydrolase (EC 3.1.4.16), encoded by Shewanella_baltica_A7_bc53__testmultiplegenomes.RAST.CDS.1893.
- H2O + 2',3'-Cyclic GMP -> H+ + Gp in the cytosol_0. 2',3'-Cyclic GMP 3'-nucleotidohydrolase (EC 3.1.4.16), encoded by Shewanella_baltica_A7_bc53__testmultiplegenomes.RAST.CDS.1893.
- H2O + GTP -> Phosphate + GDP + H+ in the cytosol_0. GTP phosphohydrolase (vesicle-releasing) (EC 3.6.1.15, 3.6.1.5, 3.6.5.1), encoded by Shewanella_baltica_A7_bc53__testmultiplegenomes.RAST.CDS.627.
- H2O + dAMP -> Phosphate + Deoxyadenosine in the cytosol_0. 2'-Deoxyadenosine 5'-monophosphate phosphohydrolase (EC 3.1.3.5), encoded by (Shewanella_baltica_A7_bc53__testmultiplegenomes.RAST.CDS.3356 or Shewanella_baltica_A7_bc53__testmultiplegenomes.RAST.CDS.2438 or Shewanella_baltica_A7_bc53__testmultiplegenomes.RAST.CDS.1951) or Shewanella_baltica_A7_bc53__testmultiplegenomes.RAST.CDS.1323 or (Shewanella_baltica_A7_bc53__testmultiplegenomes.RAST.CDS.1323 or Shewanella_baltica_A7_bc53__testmultiplegenomes.RAST.CDS.2871 or Shewanella_baltica_A7_bc53__testmultiplegenomes.RAST.CDS.2872).
- H2O + H+ + Deoxyadenosine -> NH3 + Deoxyinosine in the cytosol_0. Deoxyadenosine aminohydrolase (EC 3.5.4.4), encoded by Shewanella_baltica_A7_bc53__testmultiplegenomes.RAST.CDS.4869.
- H2O + GTP -> PPi + 2 H+ + GMP in the cytosol_0. GTP diphosphohydrolase diphosphate forming (EC 3.6.1.19, 3.6.1.8), encoded by Shewanella_baltica_A7_bc53__testmultiplegenomes.RAST.CDS.1316.
- GDP + trdrd -> H2O + dGDP + trdox in the cytosol_0. 2 Deoxyguanosine 5 diphosphate oxidized thioredoxin 2 oxidoreductase (EC 1.17.4.1), encoded by (Shewanella_baltica_A7_bc53__testmultiplegenomes.RAST.CDS.260 or Shewanella_baltica_A7_bc53__testmultiplegenomes.RAST.CDS.510 or Shewanella_baltica_A7_bc53__testmultiplegenomes.RAST.CDS.4418) or Shewanella_baltica_A7_bc53__testmultiplegenomes.RAST.CDS.2331 or Shewanella_baltica_A7_bc53__testmultiplegenomes.RAST.CDS.2332.
- H2O + ATP -> PPi + AMP + 2 H+ in the cytosol_0. ATP diphosphohydrolase diphosphate forming (EC 3.6.1.8), encoded by Shewanella_baltica_A7_bc53__testmultiplegenomes.RAST.CDS.1316 or Shewanella_baltica_A7_bc53__testmultiplegenomes.RAST.CDS.762.
- ATP + dIDP <-> ADP + dITP in the cytosol_0. ATP dIDP phosphotransferase (EC 2.7.4.6), encoded by Shewanella_baltica_A7_bc53__testmultiplegenomes.RAST.CDS.2236.
- H2O + dITP -> PPi + 2 H+ + dIMP in the cytosol_0. 2'-Deoxyinosine-5'-triphosphate pyrophosphohydrolase (EC 3.6.1.-, 3.6.1.19), encoded by Shewanella_baltica_A7_bc53__testmultiplegenomes.RAST.CDS.3392.
- ADP + GDP -> ATP + H+ + GMP in the cytosol_0. ATP GMP phosphotransferase (EC 2.7.4.8), encoded by Shewanella_baltica_A7_bc53__testmultiplegenomes.RAST.CDS.397.
- ATP + trdrd -> H2O + dATP + trdox in the cytosol_0. 2 Deoxyadenosine 5 triphosphate oxydized thioredoxin 2 oxidoreductase (EC 1.17.4.2), encoded by Shewanella_baltica_A7_bc53__testmultiplegenomes.RAST.CDS.3047.
- ADP + dATP -> ATP + dADP in the cytosol_0. ATP dADP phosphotransferase (EC 2.7.4.6), encoded by Shewanella_baltica_A7_bc53__testmultiplegenomes.RAST.CDS.2236.
- H2O + ITP -> PPi + 2 H+ + IMP in the cytosol_0. Inosine 5'-triphosphate pyrophosphohydrolase (EC 3.6.1.-, 3.6.1.19, 3.6.1.8), encoded by Shewanella_baltica_A7_bc53__testmultiplegenomes.RAST.CDS.3392.
- ATP + IDP <-> ADP + ITP in the cytosol_0. ATP IDP phosphotransferase (EC 2.7.4.6), encoded by Shewanella_baltica_A7_bc53__testmultiplegenomes.RAST.CDS.2236.
- H2O + ITP -> Phosphate + H+ + IDP in the cytosol_0. ITP phosphohydrolase (EC 3.6.1.-, 3.6.1.15, 3.6.1.5), encoded by Shewanella_baltica_A7_bc53__testmultiplegenomes.RAST.CDS.881.

Genes: Shewanella_baltica_A7_bc53__testmultiplegenomes.RAST.CDS.1999, Shewanella_baltica_A7_bc53__testmultiplegenomes.RAST.CDS.3881, Shewanella_baltica_A7_bc53__testmultiplegenomes.RAST.CDS.3880, Shewanella_baltica_A7_bc53__testmultiplegenomes.RAST.CDS.774, Shewanella_baltica_A7_bc53__testmultiplegenomes.RAST.CDS.842, Shewanella_baltica_A7_bc53__testmultiplegenomes.RAST.CDS.1214, Shewanella_baltica_A7_bc53__testmultiplegenomes.RAST.CDS.2905, Shewanella_baltica_A7_bc53__testmultiplegenomes.RAST.CDS.3436, Shewanella_baltica_A7_bc53__testmultiplegenomes.RAST.CDS.2119, Shewanella_baltica_A7_bc53__testmultiplegenomes.RAST.CDS.1963, Shewanella_baltica_A7_bc53__testmultiplegenomes.RAST.CDS.3392, Shewanella_baltica_A7_bc53__testmultiplegenomes.RAST.CDS.4037, Shewanella_baltica_A7_bc53__testmultiplegenomes.RAST.CDS.3878, Shewanella_baltica_A7_bc53__testmultiplegenomes.RAST.CDS.395, Shewanella_baltica_A7_bc53__testmultiplegenomes.RAST.CDS.1323, Shewanella_baltica_A7_bc53__testmultiplegenomes.RAST.CDS.1951, Shewanella_baltica_A7_bc53__testmultiplegenomes.RAST.CDS.2438, Shewanella_baltica_A7_bc53__testmultiplegenomes.RAST.CDS.3356, Shewanella_baltica_A7_bc53__testmultiplegenomes.RAST.CDS.2871, Shewanella_baltica_A7_bc53__testmultiplegenomes.RAST.CDS.2872, Shewanella_baltica_A7_bc53__testmultiplegenomes.RAST.CDS.2629, Shewanella_baltica_A7_bc53__testmultiplegenomes.RAST.CDS.1508, Shewanella_baltica_A7_bc53__testmultiplegenomes.RAST.CDS.3047, Shewanella_baltica_A7_bc53__testmultiplegenomes.RAST.CDS.4416, Shewanella_baltica_A7_bc53__testmultiplegenomes.RAST.CDS.1788, Shewanella_baltica_A7_bc53__testmultiplegenomes.RAST.CDS.2236, Shewanella_baltica_A7_bc53__testmultiplegenomes.RAST.CDS.2976, Shewanella_baltica_A7_bc53__testmultiplegenomes.RAST.CDS.183, Shewanella_baltica_A7_bc53__testmultiplegenomes.RAST.CDS.1260, Shewanella_baltica_A7_bc53__testmultiplegenomes.RAST.CDS.4066, Shewanella_baltica_A7_bc53__testmultiplegenomes.RAST.CDS.3743, Shewanella_baltica_A7_bc53__testmultiplegenomes.RAST.CDS.397, Shewanella_baltica_A7_bc53__testmultiplegenomes.RAST.CDS.4257, Shewanella_baltica_A7_bc53__testmultiplegenomes.RAST.CDS.49, Shewanella_baltica_A7_bc53__testmultiplegenomes.RAST.CDS.471, Shewanella_baltica_A7_bc53__testmultiplegenomes.RAST.CDS.3675, Shewanella_baltica_A7_bc53__testmultiplegenomes.RAST.CDS.4039, Shewanella_baltica_A7_bc53__testmultiplegenomes.RAST.CDS.470, Shewanella_baltica_A7_bc53__testmultiplegenomes.RAST.CDS.2331, Shewanella_baltica_A7_bc53__testmultiplegenomes.RAST.CDS.2332, Shewanella_baltica_A7_bc53__testmultiplegenomes.RAST.CDS.2001, Shewanella_baltica_A7_bc53__testmultiplegenomes.RAST.CDS.1305, Shewanella_baltica_A7_bc53__testmultiplegenomes.RAST.CDS.3937, Shewanella_baltica_A7_bc53__testmultiplegenomes.RAST.CDS.4443, Shewanella_baltica_A7_bc53__testmultiplegenomes.RAST.CDS.3522, Shewanella_baltica_A7_bc53__testmultiplegenomes.RAST.CDS.2974, Shewanella_baltica_A7_bc53__testmultiplegenomes.RAST.CDS.1893, Shewanella_baltica_A7_bc53__testmultiplegenomes.RAST.CDS.1507, Shewanella_baltica_A7_bc53__testmultiplegenomes.RAST.CDS.627, Shewanella_baltica_A7_bc53__testmultiplegenomes.RAST.CDS.1316, Shewanella_baltica_A7_bc53__testmultiplegenomes.RAST.CDS.1512, Shewanella_baltica_A7_bc53__testmultiplegenomes.RAST.CDS.1513, Shewanella_baltica_A7_bc53__testmultiplegenomes.RAST.CDS.881, Shewanella_baltica_A7_bc53__testmultiplegenomes.RAST.CDS.260, Shewanella_baltica_A7_bc53__testmultiplegenomes.RAST.CDS.510, Shewanella_baltica_A7_bc53__testmultiplegenomes.RAST.CDS.4418, Shewanella_baltica_A7_bc53__testmultiplegenomes.RAST.CDS.762, Shewanella_baltica_A7_bc53__testmultiplegenomes.RAST.CDS.3676, Shewanella_baltica_A7_bc53__testmultiplegenomes.RAST.CDS.2975, Shewanella_baltica_A7_bc53__testmultiplegenomes.RAST.CDS.4869